One subsystem of W_La_Ca_iIA409_20Z (mkulyashov/20ZR_CS_GSM_model_mSystems), a genome-scale metabolic model of an organism or community that the file does not name: 9 reactions and 11 genes.
The model file names no subsystems; reactions are grouped by the subsystem or pathway that their identifiers have in BiGG, VMH, KEGG or MetaCyc, so a group may be only a fragment of its pathway.

- 3-deoxy-D-arabino-heptulosonate-7-phosphate => 3-dehydroquinate + phosphate in the cytosol. 3-dehydroquinate synthase (EC 4.2.3.4), no gene assigned.
- phosphoenolpyruvate + shikimate-3-phosphate => 5-enolpyruvyl-shikimate-3-phosphate + phosphate in the cytosol. 3-enolpyruvylshikimate-5-phosphate synthetase (EC 2.5.1.19), encoded by G_MEALZ_2495.
- 5-enolpyruvyl-shikimate-3-phosphate => chorismate + phosphate in the cytosol. chorismate synthase (EC 4.2.3.5), encoded by G_MEALZ_1552.
- chorismate + L-glutamine => anthranilate + H+ + L-glutamate + pyruvate in the cytosol. anthranilate synthase (EC 4.1.3.27), encoded by (G_MEALZ_0150 and G_MEALZ_0151) or G_MEALZ_3554.
- anthranilate + 5-phospho-alpha-D-ribose 1-diphosphate => diphosphate + N-(5'-phosphoribosyl)-anthranilate in the cytosol. anthranilate phosphoribosyltransferase (EC 2.4.2.18), encoded by G_MEALZ_0149 or (G_MEALZ_0150 and G_MEALZ_0151).
- NAD+ + prephenate => 4-hydroxyphenylpyruvate + CO2 + NADH in the cytosol. prephenate dehydrogenase (EC 1.3.1.12), encoded by G_MEALZ_2496.
- H+ + prephenate => 2-oxo-3-phenylpropanoate + CO2 + H2O in the cytosol. prephenate dehydratase (EC 4.2.1.51, 4.2.1.91), encoded by G_MEALZ_2498.
- 1-(o-carboxyphenylamino)-1'-deoxyribulose-5'-phosphate + H+ => (1S,2R)-1-C-(indol-3-yl)glycerol 3-phosphate + CO2 + H2O in the cytosol. indole-3-glycerol-phosphate synthase (EC 4.1.1.48), encoded by G_MEALZ_0148.
- (1S,2R)-1-C-(indol-3-yl)glycerol 3-phosphate + L-serine => D-glyceraldehyde 3-phosphate + H2O + L-tryptophan in the cytosol. tryptophan synthase (indoleglycerol phosphate) (EC 4.2.1.20), encoded by G_MEALZ_1483 and G_MEALZ_1484.

Subsystem: Tyrosine, Tryptophan, and Phenylalanine Metabolism